Thiamine metabolism in Ligilactobacillus saerimneri 30a
Subsystem of 1227363.6 (emmamglass/ProbioticsAndWomensHealth), a genome-scale metabolic model of Ligilactobacillus saerimneri 30a. It holds 5 reactions and 6 genes.
The model file names no subsystems; reactions are grouped by the subsystem or pathway that their identifiers have in BiGG, VMH, KEGG or MetaCyc, so a group may be only a fragment of its pathway.
Gene identifiers with a prefix, such as lsj:LSJ_0254, appear to be sequence matches in KEGG and can belong to other species.

reaction | equation | compartment | EC | gene rule | PMID
1-Deoxy-D-Xylulose-5-Phosphate Synthase | Pyruvate + H+ + Glyceraldehyde3-phosphate → 1-deoxy-D-xylulose5-phosphate + CO2 | cytosol | 2.2.1.7 | lsj:LSJ_0254 | -
ATP:thiamine phosphotransferase | Thiamine phosphate + ADP → Thiamin + ATP | cytosol | 2.7.1.89 | ooi:A6A10_01560 | -
Thiamine Pyrophosphokinase | ATP + Thiamin ⇌ AMP + TPP + H+ | cytosol | 2.7.6.2 | lhw:BSQ49_07625 | -
Thiamin Diphosphate Phosphohydrolase | TPP + H2O ⇌ Phosphate + H+ + Thiamine phosphate | cytosol | 3.6.1.15 | lagl:BEN83_06660 or psuu:Psuf_007680 | -
Rxnqt-4191.D | H2O + Thiamine phosphate → Phosphate + H+ + Thiamin | cytosol | 3.1.3.-, 3.1.3.100, 3.1.3.2 | lagl:BEN83_06660 or llm:llmg_1854 or psuu:Psuf_007680 | -

Genes: ooi:A6A10_01560, lagl:BEN83_06660, llm:llmg_1854, psuu:Psuf_007680, lsj:LSJ_0254, lhw:BSQ49_07625